A KEGG organism pathway
Organism: Pseudooceanicola spongiae (Prokaryotes > Bacteria > Alphaproteobacteria > Pseudooceanicola)
The steps and any description are KEGG's general ones. This genome's genes are matched to them by orthology.

Reactions
Catechol => 2-Hydroxymuconate semialdehyde. Catechol + Oxygen <=> 2-Hydroxymuconate semialdehyde (R00816, EC 1.13.11.2). Catalysed by catechol 2,3-dioxygenase: F3W81_10695.
2-Hydroxy-2,4-pentadienoate => 4-Hydroxy-2-oxopentanoate. 2-Hydroxy-2,4-pentadienoate + H2O <=> 4-Hydroxy-2-oxopentanoate (R02601, EC 4.2.1.80). Catalysed by 2-keto-4-pentenoate hydratase: F3W81_02335.
4-Methylcatechol => 2-Hydroxy-5-methyl-cis,cis-muconic semialdehyde. 4-Methylcatechol + Oxygen <=> 2-Hydroxy-5-methyl-cis,cis-muconic semialdehyde (R05295, EC 1.13.11.2). Catalysed by catechol 2,3-dioxygenase: F3W81_10695.
trans-Cinnamate => cis-3-(3-Carboxyethenyl)-3,5-cyclohexadiene-1,2-diol. trans-Cinnamate + Oxygen + NADH + H+ <=> cis-3-(3-Carboxyethenyl)-3,5-cyclohexadiene-1,2-diol + NAD+ (R06783, EC 1.14.12.19). Catalysed by 3-phenylpropionate/trans-cinnamate dioxygenase ferredoxin reductase component: F3W81_13255.
trans-3-Hydroxycinnamate => trans-2,3-Dihydroxycinnamate. trans-3-Hydroxycinnamate + Oxygen + NADH + H+ <=> trans-2,3-Dihydroxycinnamate + H2O + NAD+ (R06787, EC 1.14.13.127). Catalysed by 3-(3-hydroxy-phenyl)propionate hydroxylase: F3W81_09185, F3W81_17770, F3W81_20530.
5-Carboxymethyl-2-hydroxymuconate <=> 5-Carboxy-2-oxohept-3-enedioate (R04379, EC 5.3.3.10). Catalysed by 5-carboxymethyl-2-hydroxymuconate isomerase: F3W81_17120.
2-Oxo-2,3-dihydrofuran-5-acetate => 3-Oxoadipate. 2-Oxo-2,3-dihydrofuran-5-acetate + H2O <=> 3-Oxoadipate (R02991, EC 3.1.1.24). Catalysed by 3-oxoadipate enol-lactonase: pcaD (F3W81_12075).
3,4-Dihydroxybenzoate => 3-Carboxy-cis,cis-muconate. 3,4-Dihydroxybenzoate + Oxygen <=> 3-Carboxy-cis,cis-muconate (R01631, EC 1.13.11.3). Catalysed by protocatechuate 3,4-dioxygenase, alpha subunit: pcaG (F3W81_12090); protocatechuate 3,4-dioxygenase, beta subunit: pcaH (F3W81_12085).
3-Carboxy-cis,cis-muconate => 2-Carboxy-2,5-dihydro-5-oxofuran-2-acetate. 2-Carboxy-2,5-dihydro-5-oxofuran-2-acetate <=> 3-Carboxy-cis,cis-muconate (R03307, EC 5.5.1.2). Catalysed by 3-carboxy-cis,cis-muconate cycloisomerase: F3W81_12100.
2-Carboxy-2,5-dihydro-5-oxofuran-2-acetate => 2-Oxo-2,3-dihydrofuran-5-acetate. 2-Carboxy-2,5-dihydro-5-oxofuran-2-acetate <=> 2-Oxo-2,3-dihydrofuran-5-acetate + CO2 (R03470, EC 4.1.1.44). Catalysed by 4-carboxymuconolactone decarboxylase: F3W81_04675, F3W81_07255, pcaC (F3W81_12080).
4-Hydroxybenzoate => 3,4-Dihydroxybenzoate. 4-Hydroxybenzoate + Oxygen + NADPH + H+ <=> 3,4-Dihydroxybenzoate + NADP+ + H2O (R01298, EC 1.14.13.2). Catalysed by p-hydroxybenzoate 3-monooxygenase: pobA (F3W81_12070).
2,3-Dihydroxytoluene => 2-Hydroxy-6-keto-2,4-heptadienoate. 2,3-Dihydroxytoluene + Oxygen <=> 2-Hydroxy-6-keto-2,4-heptadienoate (R04089, EC 1.13.11.2). Catalysed by catechol 2,3-dioxygenase: F3W81_10695.
3-Vinylcatechol => 2-Hydroxy-6-oxoocta-2,4,7-trienoate. 3-Vinylcatechol + Oxygen <=> 2-Hydroxy-6-oxoocta-2,4,7-trienoate (R05404, EC 1.13.11.2). Catalysed by catechol 2,3-dioxygenase: F3W81_10695.
3-(3-Hydroxyphenyl)propanoic acid => 3-(2,3-Dihydroxyphenyl)propanoate. 3-(3-Hydroxyphenyl)propanoic acid + Oxygen + NADH + H+ <=> 3-(2,3-Dihydroxyphenyl)propanoate + H2O + NAD+ (R06786, EC 1.14.13.127). Catalysed by 3-(3-hydroxy-phenyl)propionate hydroxylase: F3W81_09185, F3W81_17770, F3W81_20530.
Phenylpropanoate => cis-3-(Carboxy-ethyl)-3,5-cyclo-hexadiene-1,2-diol. Phenylpropanoate + Oxygen + NADH + H+ <=> cis-3-(Carboxy-ethyl)-3,5-cyclo-hexadiene-1,2-diol + NAD+ (R06782, EC 1.14.12.19). Catalysed by 3-phenylpropionate/trans-cinnamate dioxygenase ferredoxin reductase component: F3W81_13255.
1-Hydroxymethylnaphthalene => 1-Naphthaldehyde. 1-Hydroxymethylnaphthalene + NAD+ <=> 1-Naphthaldehyde + NADH + H+ (R06917, EC 1.1.1.1). Catalysed by S-(hydroxymethyl)glutathione dehydrogenase / alcohol dehydrogenase: F3W81_11480, F3W81_12110; alcohol dehydrogenase, propanol-preferring: F3W81_18925.
(2-Naphthyl)methanol => 2-Naphthaldehyde. (2-Naphthyl)methanol + NAD+ <=> 2-Naphthaldehyde + NADH + H+ (R06927, EC 1.1.1.1). Catalysed by S-(hydroxymethyl)glutathione dehydrogenase / alcohol dehydrogenase: F3W81_11480, F3W81_12110; alcohol dehydrogenase, propanol-preferring: F3W81_18925.

Name of this pathway: Degradation of aromatic compounds - Pseudooceanicola spongiae
KEGG pathway pshq01220
Class: Pathway map
